output_pathwaytools_IAI1 (PaulineGHG/aucomana): CMP-3-deoxy-D-manno-octulosonate biosynthesis
Organism: an organism or community that the file does not name
5 reactions and 5 genes.

1. D-arabinose 5-phosphate isomerase (DARAB5PISOM-RXN)
   aldehydo-D-arabinose 5-phosphate <=> D-ribulose 5-phosphate  (cytosol)
   Genes: ECIAI1_3345

2. RXN-16804
   aldehydo-D-arabinose 5-phosphate <=> D-arabinofuranose 5-phosphate  (cytosol)

3. multifunctional 2-keto-3-deoxygluconate 6-phosphate aldolase and 2-keto-4-hydroxyglutarate aldolase and oxaloacetate decarboxylase (KDO-8PSYNTH-RXN)
   D-arabinofuranose 5-phosphate + phosphoenolpyruvate + H2O => 3-deoxy-D-manno-octulosonate 8-phosphate + phosphate  (cytosol)
   Genes: (ECIAI1_1236) or (ECIAI1_1923)

4. 3-deoxy-D-manno-octulosonate 8-phosphate phosphatase (KDO-8PPHOSPHAT-RXN)
   3-deoxy-D-manno-octulosonate 8-phosphate + H2O => 3-deoxy-α-D-manno-2-octulosonate + phosphate  (cytosol)
   Genes: ECIAI1_3346

5. 3-deoxy-manno-octulosonate cytidylyltransferase (CPM-KDOSYNTH-RXN)
   3-deoxy-α-D-manno-2-octulosonate + CTP => CMP-3-deoxy-β-D-manno-octulosonate + diphosphate  (cytosol)
   Genes: ECIAI1_0959